UTI89 (PaulineGHG/aucomana): L-proline biosynthesis III
Organism: an organism or community that the file does not name
3 reactions and 2 genes.

- L-ornithine + 2-oxoglutarate <-> L-glutamate + L-glutamate-5-semialdehyde in the cytosol. Ornithine--oxo-glutarate aminotransferase, encoded by UTI89_C3511.
- H+ + H2O + (S)-1-pyrroline-5-carboxylate <-> L-glutamate-5-semialdehyde in the cytosol. L-glutamate 5-semialdehyde dehydratase (spontaneous), no gene assigned.
- (S)-1-pyrroline-5-carboxylate + NAD(P)H + 2 H+ -> L-proline + NAD(P)+ in the cytosol. pyrroline-5-carboxylate reductase, encoded by UTI89_C0405.

Genes: UTI89_C3511, UTI89_C0405